De Novo Triacylglycerol Biosynthesis TG(8:0/10:0/12:0) (PW141176)

Organism: Mus musculus
Category: Metabolic
Propagated by homology from PW027735

Description
A triglyceride (TG, triacylglycerol, TAG, or triacylglyceride) is an ester derived from glycerol and three fatty acids. Triglycerides are the main constituents of body fat in humans and other animals, as well as vegetable fat. They are also present in the blood to enable the bidirectional transference of adipose fat and blood glucose from the liver, and are a major component of human skin oils. (Wikipedia) De novo biosynthesis of triglycerides is also known as the phosphatidic acid pathway, and it is mainly associated with the liver and adipose tissue. All membrane-localized enzymes are coloured dark green in the image. First, dihydroxyacetone phosphate (or glycerone phosphate) from glycolysis is used by the cytosolic enzyme glycerol-3-phosphate dehydrogenase [NAD(+)] to synthesize sn-glycerol 3-phosphate. Second, the mitochondrial outer membrane enzyme glycerol-3-phosphate acyltransferase esterifies an acyl-group to the sn-1 position of sn-glycerol 3-phosphate to form 1-acyl-sn-glycerol 3-phosphate (lysophosphatidic acid or LPA). The next three steps are localized to the endoplasmic reticulum membrane. The enzyme 1-acyl-sn-glycerol-3-phosphate acyltransferase converts LPA into phosphatidic acid (1,2-diacyl-sn-glycerol 3-phosphate) by esterifying an acyl-group to the sn-2 position of the glycerol backbone. Next, magnesium-dependent phosphatidate phosphatase catalyzes the conversion of phosphatidic acid into diacylglycerol. Last, the enzyme diacylglycerol O-acyltransferase synthesizes triacylglycerol from diacylglycerol and a fatty acyl-CoA.

Proteins
Glycerol-3-phosphate dehydrogenase [NAD(+)], cytoplasmic (Gpd1, P13707); Glycerol-3-phosphate dehydrogenase [NAD(+)], cytoplasmic (Gpd1, Q5DTS5); Glycerol-3-phosphate acyltransferase; 1-acyl-sn-glycerol-3-phosphate acyltransferase

Genes in the diagram
Gpam, Agpat1, Lpin1, Dgat1

Metabolites
Coenzyme A; Decanoyl-CoA; DG(8:0/10:0/0:0); Dihydroxyacetone phosphate; Glycerol 3-phosphate; Hydrogen Ion; Lauroyl-CoA; LysoPA(8:0/0:0); NAD; NADH; Octanoyl-CoA; PA(8:0/10:0); Phosphate; TG(8:0/10:0/12:0); Water

Reactions among these elements
1. Dihydroxyacetone phosphate + NADH => Glycerol 3-phosphate + NAD; enzyme: Glycerol-3-phosphate dehydrogenase [NAD(+)], cytoplasmic (Gpd1)
2. Octanoyl-CoA + Glycerol 3-phosphate => Coenzyme A + LysoPA(8:0/0:0); enzyme: Glycerol-3-phosphate acyltransferase (Gpam)
3. LysoPA(8:0/0:0) + Decanoyl-CoA => Coenzyme A + PA(8:0/10:0); enzyme: 1-Acyl-sn-glycerol-3-phosphate acyltransferase
4. PA(8:0/10:0) + Water => DG(8:0/10:0/0:0) + Phosphate; enzyme: Phosphatidate phosphatase
5. DG(8:0/10:0/0:0) + Lauroyl-CoA => TG(8:0/10:0/12:0) + Coenzyme A; enzyme: Diacylglycerol O-acyltransferase